One subsystem of NT5026 (franciscozorrilla/melanie_screen_GEMs), a genome-scale metabolic model of an organism or community that the file does not name: 12 reactions and 11 genes.
The model file names no subsystems; reactions are grouped by the subsystem or pathway that their identifiers have in BiGG, VMH, KEGG or MetaCyc, so a group may be only a fragment of its pathway.

reaction | equation | compartment | EC | gene rule | PMID
Agmatine deaminase | Agmatine + H2O -> H+ + Ammonium + N-Carbamoylputrescine | cytosol | 3.5.3.12 | - | -
N-carbamoylputrescine amidohydrolase | 2 H+ + 2 H2O + N-Carbamoylputrescine -> Bicarbonate + Ammonium + Putrescine | cytosol | - | NZ_CP022464_2_3700 | -
Allantoinase | Allantoin + H2O -> Allantoate + H+ | cytosol | 3.5.2.5 | NZ_CP022464_2_3329 or NZ_CP022464_2_3663 | -
Carbamate kinase | ATP + CO2 + Ammonium <-> ADP + Carbamoyl phosphate + 2 H+ | cytosol | 2.7.2.2 | NZ_CP022464_2_3323 or NZ_CP022464_2_4023 | -
NADH:flavorubredoxin oxidoreductase | H+ + NADH + 2 Nitric oxide -> H2O + Nitrous oxide + NAD+ | cytosol | 1.7.1.14 | NZ_CP022464_2_2382 | -
Nitrous oxide reductase (nadh) | H+ + Nitrous oxide + NADH -> H2O + NAD+ + Nitrogen | cytosol | 1.7.99.6 | - | -
Nitrogenase | 16 ATP + 16 H2O + 4 Ferredoxin (reduced form 4:2) + Nitrogen -> 16 ADP + 6 H+ + H2 + 2 Ammonium + 16 Phosphate + 4 Ferredoxin (oxidized form 4:2) | cytosol | - | NZ_CP022464_2_1843 and NZ_CP022464_2_1845 | -
Nitric oxide reductase (rubredoxin) | 2 H+ + 2 Nitric oxide + 2 Rubredoxin reduced -> H2O + Nitrous oxide + 2 Rubredoxin oxidized | cytosol | - | (NZ_CP022464_2_2382 and NZ_CP022464_2_3401) or (NZ_CP022464_2_2382 and NZ_CP022464_2_5624) | -
Nitrite Reductase (Ubiquinole-8, periplasm) | 3 Ubiquinol-8 [cytosol] + 2 H+ [periplasm] + Nitrite [periplasm] -> 3 Ubiquinone-8 [cytosol] + 2 H2O [periplasm] + Ammonium [periplasm] | several | - | - | -
Nitrite reductase (NADH) | 4 H+ + 3 NADH + Nitrite -> H2O + 3 NAD+ + Ammonium hydroxide | cytosol | - | NZ_CP022464_2_1070 | -
Nitrite reductase (NADPH) | 4 H+ + 3 NADPH + Nitrite -> H2O + 3 NADP+ + Ammonium hydroxide | cytosol | 1.7.1.4 | NZ_CP022464_2_1070 | -
Ureidoglycolate hydrolase | 2 H+ + H2O + (-)-Ureidoglycolate -> CO2 + Glyoxylate + 2 Ammonium | cytosol | 3.5.3.19 | - | -

Subsystem: Nitrogen metabolism